One subsystem of filtered-Reactions.tbl (DriesClose/Validation-PaRMMoSaHN), a genome-scale metabolic model of an organism or community that the file does not name: 3 reactions and 1 gene.

- S-Adenosyl-L-methionine + Demethylphylloquinone → H+ + S-Adenosyl-homocysteine + Vitamin K1 in the cytosol. rxn04674 (EC 2.1.1.163), encoded by KDHFCO_03975.
- S-Adenosyl-L-methionine + 2-Demethylmenaquinol 8 → H+ + S-Adenosyl-homocysteine + Menaquinol 8 in the cytosol. S-adenosylmethione:2-demthylmenaquinole methyltransferase (menaquinone 8) (EC 2.1.1.163), encoded by KDHFCO_03975.
- S-Adenosyl-L-methionine + 2-[(2E,6E,10E,14E,18E)-3,7,11,15,19,23-hexamethyltetracosa-2,6,10,14,18,22-hexaen-1-yl]naphthalene-1,4-diol → H+ + S-Adenosyl-homocysteine + Menaquinol6 in the cytosol. RXN-9220 (EC 2.1.1.163), encoded by KDHFCO_03975.

Subsystem: menaquinol-6 biosynthesis